A KEGG organism pathway
Organism: Pseudomonas sp. SD17-1 (Prokaryotes > Bacteria > other Gammaproteobacteria > Pseudomonas)
Derived from the reference map by orthology, which does not show that the pathway is active here.
Only part of this genome's gene assignments is listed here.

[Reaction sequence 1 (genes listed for only part of it)]
Step 1: GMP => Guanosine. GMP + H2O <=> Guanosine + Orthophosphate (R01227, EC 3.1.3.5, 3.1.3.-). Catalysed by 5'/3'-nucleotidase: surE (N0B28_06290); GMP/IMP 5'-nucleotidase: yrfG (N0B28_01180).
Step 2: Guanosine <=> Guanine. Reaction R02147.
Step 3: Guanine => Xanthine. Guanine + H2O <=> Xanthine + Ammonia (R01676, EC 3.5.4.3). Catalysed by guanine deaminase: guaD (N0B28_08345).
Step 4: Xanthine => Urate. Reaction R02103 or R02107.

[Further reactions]
  dUTP => dUMP. dUTP + H2O <=> dUMP + Diphosphate (R02100, EC 3.6.1.23). Catalysed by dUTP diphosphatase: dut (N0B28_25670).
  dTMP => dTDP. ATP + dTMP <=> ADP + dTDP (R02094, EC 2.7.4.9). Catalysed by dTMP kinase: tmk (N0B28_18685).
  IMP => Inosine. IMP + H2O <=> Inosine + Orthophosphate (R01126, EC 3.1.3.5, 3.1.3.-). Catalysed by 5'/3'-nucleotidase: surE; GMP/IMP 5'-nucleotidase: yrfG.
  AMP => Adenosine. AMP + H2O <=> Adenosine + Orthophosphate (R00183, EC 3.1.3.5). Catalysed by 5'/3'-nucleotidase: surE.
  N6-(1,2-Dicarboxyethyl)-AMP => AMP. N6-(1,2-Dicarboxyethyl)-AMP <=> Fumarate + AMP (R01083, EC 4.3.2.2). Catalysed by adenylosuccinate lyase: purB (N0B28_16430).
  Xanthosine 5'-phosphate => GMP. ATP + Xanthosine 5'-phosphate + Ammonia <=> AMP + Diphosphate + GMP (R01230, EC 6.3.5.2). Catalysed by GMP synthase (glutamine-hydrolysing): guaA (N0B28_05575).
  Xanthosine 5'-phosphate => GMP. ATP + Xanthosine 5'-phosphate + L-Glutamine + H2O <=> AMP + Diphosphate + GMP + L-Glutamate (R01231, EC 6.3.5.2). Catalysed by GMP synthase (glutamine-hydrolysing): guaA.
  dGMP => Deoxyguanosine. dGMP + H2O <=> Deoxyguanosine + Orthophosphate (R01968, EC 3.1.3.5). Catalysed by 5'/3'-nucleotidase: surE.
  Uracil => UMP. UMP + Diphosphate <=> Uracil + 5-Phospho-alpha-D-ribose 1-diphosphate (R00966, EC 2.4.2.9). Catalysed by pyrimidine operon attenuation protein / uracil phosphoribosyltransferase: pyrR (N0B28_01810).
  UMP => Uridine. UMP + H2O <=> Uridine + Orthophosphate (R00963, EC 3.1.3.5). Catalysed by 5'/3'-nucleotidase: surE.
  CMP => Cytidine. CMP + H2O <=> Cytidine + Orthophosphate (R00511, EC 3.1.3.5). Catalysed by 5'/3'-nucleotidase: surE.
  dUMP => dUDP. ATP + dUMP <=> ADP + dUDP (R02098, EC 2.7.4.9). Catalysed by dTMP kinase: tmk.
  dUMP => Deoxyuridine. dUMP + H2O <=> Deoxyuridine + Orthophosphate (R02102, EC 3.1.3.5). Catalysed by 5'/3'-nucleotidase: surE.
  dCMP => Deoxycytidine. dCMP + H2O <=> Deoxycytidine + Orthophosphate (R01664, EC 3.1.3.5). Catalysed by 5'/3'-nucleotidase: surE.
  dCTP => dUTP. dCTP + H2O <=> dUTP + Ammonia (R02325, EC 3.5.4.13). Catalysed by dCTP deaminase: dcd (N0B28_20280).
  dTMP => Thymidine. dTMP + H2O <=> Thymidine + Orthophosphate (R01569, EC 3.1.3.5). Catalysed by 5'/3'-nucleotidase: surE.
  dTTP => dTMP. dTTP + H2O <=> dTMP + Diphosphate (R11323, EC 3.6.1.9). Catalysed by nucleoside triphosphate diphosphatase: mazG (N0B28_19800).
  Xanthosine 5'-phosphate => Xanthosine. Xanthosine 5'-phosphate + H2O <=> Xanthosine + Orthophosphate (R02719, EC 3.1.3.5). Catalysed by 5'/3'-nucleotidase: surE.
  ATP => AMP. ATP + H2O <=> AMP + Diphosphate (R00087, EC 3.6.1.9). Catalysed by nucleoside triphosphate diphosphatase: mazG.
  GTP => GMP. GTP + H2O <=> GMP + Diphosphate (R00426, EC 3.6.1.9). Catalysed by nucleoside triphosphate diphosphatase: mazG.
  UTP => UMP. UTP + H2O <=> UMP + Diphosphate (R00662, EC 3.6.1.9). Catalysed by nucleoside triphosphate diphosphatase: mazG.
  CTP => CMP. CTP + H2O <=> CMP + Diphosphate (R00515, EC 3.6.1.9). Catalysed by nucleoside triphosphate diphosphatase: mazG.
  2'-Deoxyinosine 5'-phosphate => Deoxyinosine. 2'-Deoxyinosine 5'-phosphate + H2O <=> Deoxyinosine + Orthophosphate (R12958, EC 3.1.3.5). Catalysed by 5'/3'-nucleotidase: surE.
  dAMP => Deoxyadenosine. dAMP + H2O <=> Deoxyadenosine + Orthophosphate (R02088, EC 3.1.3.5). Catalysed by 5'/3'-nucleotidase: surE.

The pathway described above: Nucleotide metabolism - Pseudomonas sp. SD17-1
KEGG pathway psdd01232
Class: Pathway map

[Modules complete in this genome]
  Adenine ribonucleotide biosynthesis, IMP => ADP,ATP (M00049)
